One subsystem of 355276.3 (emmamglass/PATHGENN), a genome-scale metabolic model of Leptospira borgpetersenii serovar Hardjo-bovis str. L550: 17 reactions and 22 genes.
The model file names no subsystems; reactions are grouped by the subsystem or pathway that their identifiers have in BiGG, VMH, KEGG or MetaCyc, so a group may be only a fragment of its pathway.
Gene identifiers with a prefix, such as lbj:LBJ_1868, appear to be sequence matches in KEGG and can belong to other species.

1. L-O-Phosphoserine phosphohydrolase, EC 3.1.3.3
   phosphoserine + H2O => L-Serine + Phosphate  (cytosol)
   Genes: lbj:LBJ_1868

2. Tryptophan Synthase, EC 4.2.1.20
   L-Serine + Indoleglycerol phosphate <=> H2O + L-Tryptophan + Glyceraldehyde3-phosphate  (cytosol)
   Genes: lbj:LBJ_0914 or lbj:LBJ_0913

3. Cdp-Diacylglycerol:L-Serine 3-Phosphatidyltransferase, EC 2.7.8.8
   CDP-diacylglycerol + L-Serine <=> ps_BS + CMP + H+  (cytosol)
   Genes: lbj:LBJ_1981

4. 5,10-Methylenetetrahydrofolate:glycine hydroxymethyltransferase, EC 2.1.2.1
   L-Serine + Tetrahydrofolate <=> H2O + Glycine + 5-10-Methylenetetrahydrofolate  (cytosol)
   Genes: lbj:LBJ_2130

5. Glycine-Cleavage Complex (Lipoylprotein), Mitochondrial, EC 1.4.4.2
   Lipoylprotein + Glycine + H+ <=> S-Aminomethyldihydrolipoylprotein + CO2  (cytosol)
   Genes: lbj:LBJ_2732

6. S-Aminomethyldihydrolipoylprotein:(6S)-Tetrahydrofolate Aminomethyltransferase (Ammonia-Forming), EC 2.1.2.10
   Tetrahydrofolate + S-Aminomethyldihydrolipoylprotein <=> NH3 + 5-10-Methylenetetrahydrofolate + Dihydrolipolprotein  (cytosol)
   Genes: lbl:LBL_0340

7. dihydrolipoylprotein:NAD+ oxidoreductase, EC 1.8.1.4
   Dihydrolipolprotein + NAD <=> NADH + H+ + Lipoylprotein  (cytosol)
   Genes: lbj:LBJ_2037 or lbl:LBL_1389 or lbl:LBL_2121

8. Phosphoglycerate Dehydrogenase, EC 1.1.1.95
   3-Phosphoglycerate + NAD <=> 3-Phosphonooxypyruvate + NADH + H+  (cytosol)
   Genes: lwl:FHG68_08430 or lbl:LBL_1720

9. 3Php Transaminase, EC 2.6.1.52
   2-Oxoglutarate + phosphoserine <=> L-Glutamate + 3-Phosphonooxypyruvate  (cytosol)
   Genes: lbl:LBL_0318

10. Aspartate Kinase, EC 2.7.2.4
   L-Aspartate + ATP <=> 4-Phospho-L-aspartate + ADP  (cytosol)
   Genes: lbj:LBJ_0538

11. Aspartate-Semialdehyde Dehydrogenase, EC 1.2.1.11
   NADPH + H+ + 4-Phospho-L-aspartate <=> L-Aspartate4-semialdehyde + NADP + Phosphate  (cytosol)
   Genes: lbj:LBJ_4255

12. Homoserine Dehydrogenase, EC 1.1.1.3
   NAD + L-Homoserine <=> NADH + H+ + L-Aspartate4-semialdehyde  (cytosol)
   Genes: lbj:LBJ_2852

13. Homoserine Dehydrogenase, EC 1.1.1.3
   NADP + L-Homoserine <=> NADPH + H+ + L-Aspartate4-semialdehyde  (cytosol)
   Genes: lbj:LBJ_2852

14. R09800, EC 3.5.4.44
   Ectoine + H2O <=> (2S)-2-acetamido-4-aminobutanoate  (cytosol)
   Genes: gai:IMCC3135_07185 or htq:FRZ44_08400

15. Aminoacetone:Oxygen Oxidoreductase(Deaminating), EC 1.4.3.21, 1.4.3.4
   Aminoacetone + H2O + O2 => NH3 + H2O2 + 2-Oxopropanal  (cytosol)
   Genes: cthe:Chro_2389 or pgs:CPT03_09920

16. ATP:L-homoserine O-phosphotransferase, EC 2.7.1.39
   ATP + L-Homoserine => ADP + H+ + O-Phospho-L-homoserine  (cytosol)
   Genes: lbj:LBJ_1878

17. O-Phospho-L-homoserine phospho-lyase (adding water), EC 4.2.3.1, 4.2.99.2
   O-Phospho-L-homoserine + H2O => L-Threonine + Phosphate  (cytosol)
   Genes: lbl:LBL_0563

Genes: lbj:LBJ_1868, lbj:LBJ_2732, lwl:FHG68_08430, lbl:LBL_1720, lbj:LBJ_0914, lbj:LBJ_0913, lbj:LBJ_0538, lbj:LBJ_1981, gai:IMCC3135_07185, htq:FRZ44_08400, lbj:LBJ_2130, lbj:LBJ_4255, cthe:Chro_2389, pgs:CPT03_09920, lbl:LBL_0318, lbl:LBL_0563, lbj:LBJ_1878, lbj:LBJ_2037, lbl:LBL_1389, lbl:LBL_2121, lbj:LBJ_2852, lbl:LBL_0340

Subsystem: Glycine, serine and threonine metabolism